One subsystem of KBase model GCF_001027545.1, a genome-scale metabolic model of Endomicrobium proavitum: 5 reactions and 2 genes.
The model file names no subsystems; reactions are grouped by the subsystem or pathway that their identifiers have in BiGG, VMH, KEGG or MetaCyc, so a group may be only a fragment of its pathway.

1. ammonia:ferricytochrome-c oxidoreductase, EC 1.7.2.2
   2 H2O + NH3 + 6 Cytochrome c3+ -> 8 H+ + Nitrite + 6 Cytochrome c2+  (cytosol)

2. ammonium-hydroxide:NADP+ oxidoreductase, EC 1.6.6.-, 1.7.1.15, 1.7.1.4
   3 NADH + 5 H+ + Nitrite -> 2 H2O + 3 NAD + NH3  (cytosol)
   Genes: Epro_RS01885 or Epro_RS01890

3. Nitrite reductase (NAD(P)H), EC 1.7.1.4
   3 NADPH + 5 H+ + Nitrite -> 2 H2O + 3 NADP + NH3  (cytosol)
   Genes: Epro_RS01885 or Epro_RS01890

4. Ammonia:ferredoxin oxidoreductase, EC 1.7.7.1
   8 H+ + Nitrite + 6 Reducedferredoxin -> 2 H2O + NH3 + 6 Oxidizedferredoxin  (cytosol)

5. carbonate hydro-lyase (carbon-dioxide-forming), EC 4.2.1.1
   H2O + CO2 -> H+ + H2CO3  (cytosol)

Subsystem: Nitrogen metabolism